Pathway: Fatty acid metabolism - Thermochaetoides thermophila
KEGG pathway cthr01212
Organism: Thermochaetoides thermophila (Eukaryotes > Fungi > Ascomycetes > Sordariomycetes)
The steps and any description are KEGG's general ones. This genome's genes are matched to them by orthology.
Class: Pathway map

Fatty acid biosynthesis, elongation (module M00083, complete in this genome)
1) Acetyl-[acyl-carrier protein] + Malonyl-[acyl-carrier protein] => Acetoacetyl-[acp]. Acetyl-[acyl-carrier protein] + Malonyl-[acyl-carrier protein] <=> Acetoacetyl-[acp] + CO2 + Acyl-carrier protein (R04355, EC 2.3.1.179, 2.3.1.86). Catalysed by fatty acid synthase subunit alpha, fungi type: CTHT_0037740; 3-oxoacyl-[acyl-carrier-protein] synthase II: CTHT_0025110.
2) Acetoacetyl-[acp] => (3R)-3-Hydroxybutanoyl-[acyl-carrier protein]. (3R)-3-Hydroxybutanoyl-[acyl-carrier protein] + NADP+ <=> Acetoacetyl-[acp] + NADPH + H+ (R04533, EC 1.1.1.100, 2.3.1.86). Catalysed by 3-oxoacyl-[acyl-carrier protein] reductase: CTHT_0018740, CTHT_0030480; fatty acid synthase subunit alpha, fungi type: CTHT_0037740.
3) (3R)-3-Hydroxybutanoyl-[acyl-carrier protein] => But-2-enoyl-[acyl-carrier protein]. (3R)-3-Hydroxybutanoyl-[acyl-carrier protein] <=> But-2-enoyl-[acyl-carrier protein] + H2O (R04428, EC 2.3.1.86). Catalysed by fatty acid synthase subunit beta, fungi type: CTHT_0037750.
4) But-2-enoyl-[acyl-carrier protein] => Butyryl-[acp]. Butyryl-[acp] + NADP+ <=> But-2-enoyl-[acyl-carrier protein] + NADPH + H+ (R04430, EC 2.3.1.86, 1.3.1.-). Catalysed by fatty acid synthase subunit beta, fungi type: CTHT_0037750; mitochondrial enoyl-[acyl-carrier protein] reductase / trans-2-enoyl-CoA reductase: CTHT_0013250.
5) Butyryl-[acp] + Malonyl-[acyl-carrier protein] => 3-Oxohexanoyl-[acp]. Butyryl-[acp] + Malonyl-[acyl-carrier protein] <=> 3-Oxohexanoyl-[acp] + CO2 + Acyl-carrier protein (R04952, EC 2.3.1.179, 2.3.1.86). Catalysed by fatty acid synthase subunit alpha, fungi type: CTHT_0037740; 3-oxoacyl-[acyl-carrier-protein] synthase II: CTHT_0025110.
6) 3-Oxohexanoyl-[acp] => (3R)-3-Hydroxyhexanoyl-[acyl-carrier protein]. (3R)-3-Hydroxyhexanoyl-[acyl-carrier protein] + NADP+ <=> 3-Oxohexanoyl-[acp] + NADPH + H+ (R04953, EC 1.1.1.100, 2.3.1.86). Catalysed by 3-oxoacyl-[acyl-carrier protein] reductase: CTHT_0018740, CTHT_0030480; fatty acid synthase subunit alpha, fungi type: CTHT_0037740.
7) (3R)-3-Hydroxyhexanoyl-[acyl-carrier protein] => trans-Hex-2-enoyl-[acp]. (3R)-3-Hydroxyhexanoyl-[acyl-carrier protein] <=> trans-Hex-2-enoyl-[acp] + H2O (R04954, EC 2.3.1.86). Catalysed by fatty acid synthase subunit beta, fungi type: CTHT_0037750.
8) trans-Hex-2-enoyl-[acp] => Hexanoyl-[acp]. Hexanoyl-[acp] + NADP+ <=> trans-Hex-2-enoyl-[acp] + NADPH + H+ (R04956, EC 2.3.1.86, 1.3.1.-). Catalysed by fatty acid synthase subunit beta, fungi type: CTHT_0037750; mitochondrial enoyl-[acyl-carrier protein] reductase / trans-2-enoyl-CoA reductase: CTHT_0013250.
9) Hexanoyl-[acp] + Malonyl-[acyl-carrier protein] => 3-Oxooctanoyl-[acp]. Hexanoyl-[acp] + Malonyl-[acyl-carrier protein] <=> 3-Oxooctanoyl-[acp] + CO2 + Acyl-carrier protein (R04957, EC 2.3.1.179, 2.3.1.86). Catalysed by fatty acid synthase subunit alpha, fungi type: CTHT_0037740; 3-oxoacyl-[acyl-carrier-protein] synthase II: CTHT_0025110.
10) 3-Oxooctanoyl-[acp] => (3R)-3-Hydroxyoctanoyl-[acyl-carrier protein]. (3R)-3-Hydroxyoctanoyl-[acyl-carrier protein] + NADP+ <=> 3-Oxooctanoyl-[acp] + NADPH + H+ (R04536, EC 1.1.1.100, 2.3.1.86). Catalysed by 3-oxoacyl-[acyl-carrier protein] reductase: CTHT_0018740, CTHT_0030480; fatty acid synthase subunit alpha, fungi type: CTHT_0037740.
11) (3R)-3-Hydroxyoctanoyl-[acyl-carrier protein] => trans-Oct-2-enoyl-[acp]. (3R)-3-Hydroxyoctanoyl-[acyl-carrier protein] <=> trans-Oct-2-enoyl-[acp] + H2O (R04537, EC 2.3.1.86). Catalysed by fatty acid synthase subunit beta, fungi type: CTHT_0037750.
12) trans-Oct-2-enoyl-[acp] => Octanoyl-[acp]. Octanoyl-[acp] + NADP+ <=> trans-Oct-2-enoyl-[acp] + NADPH + H+ (R04959, EC 2.3.1.86, 1.3.1.-). Catalysed by fatty acid synthase subunit beta, fungi type: CTHT_0037750; mitochondrial enoyl-[acyl-carrier protein] reductase / trans-2-enoyl-CoA reductase: CTHT_0013250.
13) Octanoyl-[acp] + Malonyl-[acyl-carrier protein] => 3-Oxodecanoyl-[acp]. Octanoyl-[acp] + Malonyl-[acyl-carrier protein] <=> 3-Oxodecanoyl-[acp] + CO2 + Acyl-carrier protein (R04960, EC 2.3.1.179, 2.3.1.86). Catalysed by fatty acid synthase subunit alpha, fungi type: CTHT_0037740; 3-oxoacyl-[acyl-carrier-protein] synthase II: CTHT_0025110.
14) 3-Oxodecanoyl-[acp] => (3R)-3-Hydroxydecanoyl-[acyl-carrier protein]. (3R)-3-Hydroxydecanoyl-[acyl-carrier protein] + NADP+ <=> 3-Oxodecanoyl-[acp] + NADPH (R04534, EC 1.1.1.100, 2.3.1.86). Catalysed by 3-oxoacyl-[acyl-carrier protein] reductase: CTHT_0018740, CTHT_0030480; fatty acid synthase subunit alpha, fungi type: CTHT_0037740.
15) (3R)-3-Hydroxydecanoyl-[acyl-carrier protein] => trans-Dec-2-enoyl-[acp]. (3R)-3-Hydroxydecanoyl-[acyl-carrier protein] <=> trans-Dec-2-enoyl-[acp] + H2O (R04535, EC 2.3.1.86). Catalysed by fatty acid synthase subunit beta, fungi type: CTHT_0037750.
16) trans-Dec-2-enoyl-[acp] => Decanoyl-[acp]. Decanoyl-[acp] + NADP+ <=> trans-Dec-2-enoyl-[acp] + NADPH + H+ (R04962, EC 2.3.1.86, 1.3.1.-). Catalysed by fatty acid synthase subunit beta, fungi type: CTHT_0037750; mitochondrial enoyl-[acyl-carrier protein] reductase / trans-2-enoyl-CoA reductase: CTHT_0013250.
17) Decanoyl-[acp] + Malonyl-[acyl-carrier protein] => 3-Oxododecanoyl-[acp]. Decanoyl-[acp] + Malonyl-[acyl-carrier protein] <=> 3-Oxododecanoyl-[acp] + CO2 + Acyl-carrier protein (R04963, EC 2.3.1.179, 2.3.1.86). Catalysed by fatty acid synthase subunit alpha, fungi type: CTHT_0037740; 3-oxoacyl-[acyl-carrier-protein] synthase II: CTHT_0025110.
18) 3-Oxododecanoyl-[acp] => (3R)-3-Hydroxydodecanoyl-[acyl-carrier protein]. (3R)-3-Hydroxydodecanoyl-[acyl-carrier protein] + NADP+ <=> 3-Oxododecanoyl-[acp] + NADPH + H+ (R04964, EC 1.1.1.100, 2.3.1.86). Catalysed by 3-oxoacyl-[acyl-carrier protein] reductase: CTHT_0018740, CTHT_0030480; fatty acid synthase subunit alpha, fungi type: CTHT_0037740.
19) (3R)-3-Hydroxydodecanoyl-[acyl-carrier protein] => trans-Dodec-2-enoyl-[acp]. (3R)-3-Hydroxydodecanoyl-[acyl-carrier protein] <=> trans-Dodec-2-enoyl-[acp] + H2O (R04965, EC 2.3.1.86). Catalysed by fatty acid synthase subunit beta, fungi type: CTHT_0037750.
20) trans-Dodec-2-enoyl-[acp] => Dodecanoyl-[acyl-carrier protein]. Dodecanoyl-[acyl-carrier protein] + NADP+ <=> trans-Dodec-2-enoyl-[acp] + NADPH + H+ (R04725, EC 2.3.1.86, 1.3.1.-). Catalysed by fatty acid synthase subunit beta, fungi type: CTHT_0037750; mitochondrial enoyl-[acyl-carrier protein] reductase / trans-2-enoyl-CoA reductase: CTHT_0013250.
21) Dodecanoyl-[acyl-carrier protein] + Malonyl-[acyl-carrier protein] => 3-Oxotetradecanoyl-[acp]. Dodecanoyl-[acyl-carrier protein] + Malonyl-[acyl-carrier protein] <=> 3-Oxotetradecanoyl-[acp] + CO2 + Acyl-carrier protein (R04726, EC 2.3.1.179, 2.3.1.86). Catalysed by fatty acid synthase subunit alpha, fungi type: CTHT_0037740; 3-oxoacyl-[acyl-carrier-protein] synthase II: CTHT_0025110.
22) 3-Oxotetradecanoyl-[acp] => (3R)-3-Hydroxytetradecanoyl-[acyl-carrier protein]. (3R)-3-Hydroxytetradecanoyl-[acyl-carrier protein] + NADP+ <=> 3-Oxotetradecanoyl-[acp] + NADPH + H+ (R04566, EC 1.1.1.100, 2.3.1.86). Catalysed by 3-oxoacyl-[acyl-carrier protein] reductase: CTHT_0018740, CTHT_0030480; fatty acid synthase subunit alpha, fungi type: CTHT_0037740.
23) (3R)-3-Hydroxytetradecanoyl-[acyl-carrier protein] => trans-Tetradec-2-enoyl-[acp]. (3R)-3-Hydroxytetradecanoyl-[acyl-carrier protein] <=> trans-Tetradec-2-enoyl-[acp] + H2O (R04568, EC 2.3.1.86). Catalysed by fatty acid synthase subunit beta, fungi type: CTHT_0037750.
24) trans-Tetradec-2-enoyl-[acp] => Tetradecanoyl-[acp]. Tetradecanoyl-[acp] + NADP+ <=> trans-Tetradec-2-enoyl-[acp] + NADPH + H+ (R04967, EC 2.3.1.86, 1.3.1.-). Catalysed by fatty acid synthase subunit beta, fungi type: CTHT_0037750; mitochondrial enoyl-[acyl-carrier protein] reductase / trans-2-enoyl-CoA reductase: CTHT_0013250.
25) Tetradecanoyl-[acp] + Malonyl-[acyl-carrier protein] => 3-Oxohexadecanoyl-[acp]. Tetradecanoyl-[acp] + Malonyl-[acyl-carrier protein] <=> 3-Oxohexadecanoyl-[acp] + CO2 + Acyl-carrier protein (R04968, EC 2.3.1.179, 2.3.1.86). Catalysed by fatty acid synthase subunit alpha, fungi type: CTHT_0037740; 3-oxoacyl-[acyl-carrier-protein] synthase II: CTHT_0025110.
26) 3-Oxohexadecanoyl-[acp] => (3R)-3-Hydroxypalmitoyl-[acyl-carrier protein]. (3R)-3-Hydroxypalmitoyl-[acyl-carrier protein] + NADP+ <=> 3-Oxohexadecanoyl-[acp] + NADPH + H+ (R04543, EC 1.1.1.100, 2.3.1.86). Catalysed by 3-oxoacyl-[acyl-carrier protein] reductase: CTHT_0018740, CTHT_0030480; fatty acid synthase subunit alpha, fungi type: CTHT_0037740.
27) (3R)-3-Hydroxypalmitoyl-[acyl-carrier protein] => trans-Hexadec-2-enoyl-[acp]. (3R)-3-Hydroxypalmitoyl-[acyl-carrier protein] <=> trans-Hexadec-2-enoyl-[acp] + H2O (R04544, EC 2.3.1.86). Catalysed by fatty acid synthase subunit beta, fungi type: CTHT_0037750.
28) trans-Hexadec-2-enoyl-[acp] => Hexadecanoyl-[acp]. Hexadecanoyl-[acp] + NADP+ <=> trans-Hexadec-2-enoyl-[acp] + NADPH + H+ (R04970, EC 2.3.1.86, 1.3.1.-). Catalysed by fatty acid synthase subunit beta, fungi type: CTHT_0037750; mitochondrial enoyl-[acyl-carrier protein] reductase / trans-2-enoyl-CoA reductase: CTHT_0013250.

Fatty acid biosynthesis, initiation (module M00082, complete in this genome)
1) Acetyl-CoA => Malonyl-CoA. ATP + Acetyl-CoA + HCO3- <=> ADP + Orthophosphate + Malonyl-CoA (R00742, EC 6.4.1.2). Catalysed by acetyl-CoA carboxylase / biotin carboxylase 1: CTHT_0021690.
2) Malonyl-CoA => Malonyl-[acyl-carrier protein]. Malonyl-CoA + Acyl-carrier protein <=> CoA + Malonyl-[acyl-carrier protein] (R01626, EC 2.3.1.39, 2.3.1.86). Catalysed by [acyl-carrier-protein] S-malonyltransferase: CTHT_0045090; fatty acid synthase subunit beta, fungi type: CTHT_0037750.
3) From the substrate of step 1: Acetyl-CoA => Acetyl-[acyl-carrier protein]. Acetyl-CoA + Acyl-carrier protein <=> CoA + Acetyl-[acyl-carrier protein] (R01624, EC 2.3.1.86). Catalysed by fatty acid synthase subunit beta, fungi type: CTHT_0037750.
4) Acetyl-[acyl-carrier protein] + Malonyl-[acyl-carrier protein] => Acetoacetyl-[acp]. Reaction R04355 (CTHT_0037740, CTHT_0025110), as in step 1 of module M00083.

beta-Oxidation (module M00087, partly present)
1) Palmitoyl-CoA => trans-Hexadec-2-enoyl-CoA. Palmitoyl-CoA + FAD <=> trans-Hexadec-2-enoyl-CoA + FADH2 (R01279, EC 1.3.8.7). Catalysed by acyl-CoA dehydrogenase: CTHT_0028640.
2) trans-Hexadec-2-enoyl-CoA <=> (S)-3-Hydroxyhexadecanoyl-CoA. (S)-3-Hydroxyhexadecanoyl-CoA <=> trans-Hexadec-2-enoyl-CoA + H2O (R04738, EC 4.2.1.17). Catalysed by enoyl-CoA hydratase: CTHT_0070770.
3) (S)-3-Hydroxyhexadecanoyl-CoA <=> 3-Oxopalmitoyl-CoA. Reaction R04737. No gene is listed for this step.
4) 3-Oxopalmitoyl-CoA <=> Tetradecanoyl-CoA + Acetyl-CoA. Tetradecanoyl-CoA + Acetyl-CoA <=> CoA + 3-Oxopalmitoyl-CoA (R03991, EC 2.3.1.16). Catalysed by acetyl-CoA acyltransferase 1: CTHT_0042470, CTHT_0045020, CTHT_0064710.
5) Tetradecanoyl-CoA => trans-Tetradec-2-enoyl-CoA. Tetradecanoyl-CoA + FAD <=> trans-Tetradec-2-enoyl-CoA + FADH2 (R03990, EC 1.3.8.7). Catalysed by acyl-CoA dehydrogenase: CTHT_0028640.
6) trans-Tetradec-2-enoyl-CoA <=> (S)-3-Hydroxytetradecanoyl-CoA. (S)-3-Hydroxytetradecanoyl-CoA <=> trans-Tetradec-2-enoyl-CoA + H2O (R04740, EC 4.2.1.17). Catalysed by enoyl-CoA hydratase: CTHT_0070770.
7) (S)-3-Hydroxytetradecanoyl-CoA <=> 3-Oxotetradecanoyl-CoA. Reaction R04739. No gene is listed for this step.
8) 3-Oxotetradecanoyl-CoA <=> Lauroyl-CoA + Acetyl-CoA. Lauroyl-CoA + Acetyl-CoA <=> CoA + 3-Oxotetradecanoyl-CoA (R03858, EC 2.3.1.16). Catalysed by acetyl-CoA acyltransferase 1: CTHT_0042470, CTHT_0045020, CTHT_0064710.
9) Lauroyl-CoA => 2-trans-Dodecenoyl-CoA. Lauroyl-CoA + FAD <=> 2-trans-Dodecenoyl-CoA + FADH2 (R03857, EC 1.3.8.7). Catalysed by acyl-CoA dehydrogenase: CTHT_0028640.
10) 2-trans-Dodecenoyl-CoA <=> (S)-3-Hydroxydodecanoyl-CoA. (S)-3-Hydroxydodecanoyl-CoA <=> 2-trans-Dodecenoyl-CoA + H2O (R04170, EC 4.2.1.17). Catalysed by enoyl-CoA hydratase: CTHT_0070770.
11) (S)-3-Hydroxydodecanoyl-CoA <=> 3-Oxododecanoyl-CoA. Reaction R04741. No gene is listed for this step.
12) 3-Oxododecanoyl-CoA <=> Decanoyl-CoA + Acetyl-CoA. Decanoyl-CoA + Acetyl-CoA <=> CoA + 3-Oxododecanoyl-CoA (R04742, EC 2.3.1.16). Catalysed by acetyl-CoA acyltransferase 1: CTHT_0042470, CTHT_0045020, CTHT_0064710.
13) Decanoyl-CoA => trans-Dec-2-enoyl-CoA. Decanoyl-CoA + FAD <=> trans-Dec-2-enoyl-CoA + FADH2 (R04754, EC 1.3.8.7). Catalysed by acyl-CoA dehydrogenase: CTHT_0028640.
14) trans-Dec-2-enoyl-CoA <=> (S)-Hydroxydecanoyl-CoA. (S)-Hydroxydecanoyl-CoA <=> trans-Dec-2-enoyl-CoA + H2O (R04744, EC 4.2.1.17). Catalysed by enoyl-CoA hydratase: CTHT_0070770.
15) (S)-Hydroxydecanoyl-CoA <=> 3-Oxodecanoyl-CoA. Reaction R04743. No gene is listed for this step.
16) 3-Oxodecanoyl-CoA <=> Octanoyl-CoA + Acetyl-CoA. Octanoyl-CoA + Acetyl-CoA <=> CoA + 3-Oxodecanoyl-CoA (R03778, EC 2.3.1.16). Catalysed by acetyl-CoA acyltransferase 1: CTHT_0042470, CTHT_0045020, CTHT_0064710.
17) Octanoyl-CoA => trans-Oct-2-enoyl-CoA. Octanoyl-CoA + FAD <=> trans-Oct-2-enoyl-CoA + FADH2 (R03777, EC 1.3.8.7). Catalysed by acyl-CoA dehydrogenase: CTHT_0028640.
18) trans-Oct-2-enoyl-CoA <=> (S)-3-Hydroxyoctanoyl-CoA. (S)-3-Hydroxyoctanoyl-CoA <=> trans-Oct-2-enoyl-CoA + H2O (R04746, EC 4.2.1.17). Catalysed by enoyl-CoA hydratase: CTHT_0070770.
19) (S)-3-Hydroxyoctanoyl-CoA <=> 3-Oxooctanoyl-CoA. Reaction R04745. No gene is listed for this step.
20) 3-Oxooctanoyl-CoA <=> Hexanoyl-CoA + Acetyl-CoA. Hexanoyl-CoA + Acetyl-CoA <=> CoA + 3-Oxooctanoyl-CoA (R04747, EC 2.3.1.16). Catalysed by acetyl-CoA acyltransferase 1: CTHT_0042470, CTHT_0045020, CTHT_0064710.
21) Hexanoyl-CoA => trans-Hex-2-enoyl-CoA. Hexanoyl-CoA + FAD <=> trans-Hex-2-enoyl-CoA + FADH2 (R04751, EC 1.3.8.5, 1.3.8.7). Catalysed by acyl-CoA dehydrogenase: CTHT_0028640; short-chain 2-methylacyl-CoA dehydrogenase: CTHT_0037110.
22) trans-Hex-2-enoyl-CoA <=> (S)-Hydroxyhexanoyl-CoA. (S)-Hydroxyhexanoyl-CoA <=> trans-Hex-2-enoyl-CoA + H2O (R04749, EC 4.2.1.17). Catalysed by enoyl-CoA hydratase: CTHT_0070770.
23) (S)-Hydroxyhexanoyl-CoA <=> 3-Oxohexanoyl-CoA. Reaction R04748. No gene is listed for this step.
24) 3-Oxohexanoyl-CoA <=> Butanoyl-CoA + Acetyl-CoA. Acetyl-CoA + Butanoyl-CoA <=> CoA + 3-Oxohexanoyl-CoA (R01177, EC 2.3.1.16, 2.3.1.9). Catalysed by acetyl-CoA C-acetyltransferase: CTHT_0034340, CTHT_0054890; acetyl-CoA acyltransferase 1: CTHT_0042470, CTHT_0045020, CTHT_0064710.
25) Butanoyl-CoA <=> Crotonoyl-CoA. Butanoyl-CoA + FAD <=> FADH2 + Crotonoyl-CoA (R01175, EC 1.3.8.7). Catalysed by acyl-CoA dehydrogenase: CTHT_0028640; short-chain 2-methylacyl-CoA dehydrogenase: CTHT_0037110.
26) Crotonoyl-CoA <=> (S)-3-Hydroxybutanoyl-CoA. (S)-3-Hydroxybutanoyl-CoA <=> Crotonoyl-CoA + H2O (R03026, EC 4.2.1.17). Catalysed by enoyl-CoA hydratase: CTHT_0070770.
27) (S)-3-Hydroxybutanoyl-CoA <=> Acetoacetyl-CoA. Reaction R01975. No gene is listed for this step.
28) Acetoacetyl-CoA <=> Acetyl-CoA. 2 Acetyl-CoA <=> CoA + Acetoacetyl-CoA (R00238, EC 2.3.1.16, 2.3.1.9). Catalysed by acetyl-CoA C-acetyltransferase: CTHT_0034340, CTHT_0054890; acetyl-CoA acyltransferase 1: CTHT_0042470, CTHT_0045020, CTHT_0064710.

Further reactions
  trans-Hex-2-enoyl-CoA => Hexanoyl-CoA. trans-Hex-2-enoyl-CoA + NADPH + H+ <=> Hexanoyl-CoA + NADP+ (R06985, EC 1.3.1.38). Catalysed by mitochondrial enoyl-[acyl-carrier protein] reductase / trans-2-enoyl-CoA reductase: CTHT_0013250.
  trans-Oct-2-enoyl-CoA => Octanoyl-CoA. Octanoyl-CoA + NADP+ <=> trans-Oct-2-enoyl-CoA + NADPH + H+ (R03776, EC 1.3.1.38). Catalysed by mitochondrial enoyl-[acyl-carrier protein] reductase / trans-2-enoyl-CoA reductase: CTHT_0013250.
  trans-Dec-2-enoyl-CoA => Decanoyl-CoA. Decanoyl-CoA + NADP+ <=> trans-Dec-2-enoyl-CoA + NADPH + H+ (R04753, EC 1.3.1.38). Catalysed by mitochondrial enoyl-[acyl-carrier protein] reductase / trans-2-enoyl-CoA reductase: CTHT_0013250.
  2-trans-Dodecenoyl-CoA => Lauroyl-CoA. Lauroyl-CoA + NADP+ <=> 2-trans-Dodecenoyl-CoA + NADPH + H+ (R03856, EC 1.3.1.38). Catalysed by mitochondrial enoyl-[acyl-carrier protein] reductase / trans-2-enoyl-CoA reductase: CTHT_0013250.
  trans-Tetradec-2-enoyl-CoA => Tetradecanoyl-CoA. Tetradecanoyl-CoA + NADP+ <=> trans-Tetradec-2-enoyl-CoA + NADPH + H+ (R03989, EC 1.3.1.38). Catalysed by mitochondrial enoyl-[acyl-carrier protein] reductase / trans-2-enoyl-CoA reductase: CTHT_0013250.
  trans-Hexadec-2-enoyl-CoA => Palmitoyl-CoA. Palmitoyl-CoA + NADP+ <=> trans-Hexadec-2-enoyl-CoA + NADPH + H+ (R01278, EC 1.3.1.38). Catalysed by mitochondrial enoyl-[acyl-carrier protein] reductase / trans-2-enoyl-CoA reductase: CTHT_0013250.
  (6Z,9Z,12Z,15Z,18Z,21Z)-3-Oxotetracosahexaenoyl-CoA => (4Z,7Z,10Z,13Z,16Z,19Z)-Docosahexaenoyl-CoA. (4Z,7Z,10Z,13Z,16Z,19Z)-Docosahexaenoyl-CoA + Acetyl-CoA <=> CoA + (6Z,9Z,12Z,15Z,18Z,21Z)-3-Oxotetracosahexaenoyl-CoA (R07937, EC 2.3.1.16, 2.3.1.176). Catalysed by acetyl-CoA acyltransferase 1: CTHT_0042470, CTHT_0045020, CTHT_0064710; sterol carrier protein 2: CTHT_0001440.
  (6Z,9Z,12Z,15Z,18Z)-3-Oxotetracosapentaenoyl-CoA => (4Z,7Z,10Z,13Z,16Z)-Docosapentaenoyl-CoA. (4Z,7Z,10Z,13Z,16Z)-Docosapentaenoyl-CoA + Acetyl-CoA <=> CoA + (6Z,9Z,12Z,15Z,18Z)-3-Oxotetracosapentaenoyl-CoA (R07953, EC 2.3.1.16, 2.3.1.176). Catalysed by acetyl-CoA acyltransferase 1: CTHT_0042470, CTHT_0045020, CTHT_0064710; sterol carrier protein 2: CTHT_0001440.
  Hexadecanoic acid => Palmitoyl-CoA. ATP + Hexadecanoic acid + CoA <=> AMP + Palmitoyl-CoA + Diphosphate (R01280, EC 6.2.1.3). Catalysed by long-chain-fatty-acid---CoA ligase: CTHT_0008560, CTHT_0030170, CTHT_0044280.
  Hexadecanoyl-[acp] => 3-Oxostearoyl-[acp]. Hexadecanoyl-[acp] + Malonyl-[acyl-carrier protein] <=> 3-Oxostearoyl-[acp] + Acyl-carrier protein + CO2 (R07762, EC 2.3.1.179, 2.3.1.199). Catalysed by 3-oxoacyl-[acyl-carrier-protein] synthase II: CTHT_0025110; fatty acid elongase 3: CTHT_0028400.
  3-Oxostearoyl-[acp] => (3R)-3-Hydroxyoctadecanoyl-[acyl-carrier protein]. 3-Oxostearoyl-[acp] + NADPH + H+ <=> (3R)-3-Hydroxyoctadecanoyl-[acyl-carrier protein] + NADP+ (R07763, EC 1.1.1.100). Catalysed by 3-oxoacyl-[acyl-carrier protein] reductase: CTHT_0018740, CTHT_0030480.
  Hexadecanoyl-[acp] => Palmitoyl-CoA. Hexadecanoyl-[acp] + CoA <=> Palmitoyl-CoA + Acyl-carrier protein (R10700, EC 2.3.1.86). Catalysed by fatty acid synthase subunit beta, fungi type: CTHT_0037750.
  Palmitoyl-CoA => Hexadecanoic acid. Palmitoyl-CoA + H2O <=> CoA + Hexadecanoic acid (R01274, EC 3.1.2.22). Catalysed by palmitoyl-protein thioesterase: CTHT_0037260.
  Palmitoyl-CoA => 3-Oxostearoyl-CoA. Malonyl-CoA + Palmitoyl-CoA <=> 3-Oxostearoyl-CoA + CoA + CO2 (R07758, EC 2.3.1.199). Catalysed by fatty acid elongase 3: CTHT_0028400.
  3-Oxostearoyl-CoA => 3-Hydroxyoctadecanoyl-CoA. 3-Oxostearoyl-CoA + NADPH + H+ <=> 3-Hydroxyoctadecanoyl-CoA + NADP+ (R07759, EC 1.1.1.330). Catalysed by 17beta-estradiol 17-dehydrogenase / very-long-chain 3-oxoacyl-CoA reductase: CTHT_0036260.
  3-Hydroxyoctadecanoyl-CoA => (2E)-Octadecenoyl-CoA. 3-Hydroxyoctadecanoyl-CoA <=> (2E)-Octadecenoyl-CoA + H2O (R07760, EC 4.2.1.134). Catalysed by very-long-chain (3R)-3-hydroxyacyl-CoA dehydratase: CTHT_0027140.
  (2E)-Octadecenoyl-CoA => Stearoyl-CoA. (2E)-Octadecenoyl-CoA + NADPH + H+ <=> Stearoyl-CoA + NADP+ (R07761, EC 1.3.1.93). Catalysed by very-long-chain enoyl-CoA reductase: CTHT_0001860.
  Links Stearoyl-CoA and Oleoyl-CoA. Stearoyl-CoA + 2 Ferrocytochrome b5 + Oxygen + 2 H+ <=> Oleoyl-CoA + 2 Ferricytochrome b5 + 2 H2O (R02222, EC 1.14.19.1). Catalysed by stearoyl-CoA desaturase (Delta-9 desaturase): CTHT_0029500.
  Links Oleoyl-CoA and Linoleoyl-CoA. Oleoyl-CoA + 2 Ferrocytochrome b5 + Oxygen + 2 H+ <=> Linoleoyl-CoA + 2 Ferricytochrome b5 + 2 H2O (R11043, EC 1.14.19.6). Catalysed by omega-6 fatty acid desaturase / acyl-lipid omega-6 desaturase (Delta-12 desaturase): CTHT_0000240.
  Linoleoyl-CoA => (9Z,12Z,15Z)-Octadecatrienoyl-CoA. Linoleoyl-CoA + 2 Ferrocytochrome b5 + Oxygen + 2 H+ <=> (9Z,12Z,15Z)-Octadecatrienoyl-CoA + 2 Ferricytochrome b5 + 2 H2O (R12205, EC 1.14.19.-). Catalysed by bifunctional Delta-12/omega-3 fatty acid desaturase: CTHT_0071750.
  Malonate => Malonyl-CoA. ATP + Malonate + CoA <=> AMP + Diphosphate + Malonyl-CoA (R12300, EC 6.2.1.76, 6.2.1.-). Catalysed by malonyl-CoA/methylmalonyl-CoA synthetase: CTHT_0058440.

Modules complete in this genome
  beta-Oxidation, acyl-CoA synthesis (M00086)
  Fatty acid elongation in endoplasmic reticulum (M00415)
  Fatty acid biosynthesis, initiation (M00082)
  Fatty acid biosynthesis, elongation (M00083)
